Biosynthesis of secondary metabolites - Burkholderia cepacia GG4 (part 1 of 3)
KEGG pathway bct01110
Organism: Burkholderia cepacia GG4 (Prokaryotes > Bacteria > Betaproteobacteria > Burkholderia)
Genes are placed on KEGG's reference pathway by orthology. The organism may not use every step.
Class: Pathway map

Valine/isoleucine biosynthesis, pyruvate => valine / 2-oxobutanoate => isoleucine (module M00019, complete in this genome)
(1) Pyruvate <=> (S)-2-Acetolactate. (S)-2-Acetolactate + CO2 <=> 2 Pyruvate (R00226, EC 2.2.1.6). Catalysed by acetolactate synthase I/II/III large subunit: GEM_0130, GEM_1146, GEM_3771, GEM_4556, GEM_4983; acetolactate synthase I/III small subunit: GEM_1147.
(2) (S)-2-Acetolactate <=> 3-Hydroxy-3-methyl-2-oxobutanoic acid (R05071, EC 1.1.1.86). Catalysed by ketol-acid reductoisomerase: GEM_1148.
(3) 3-Hydroxy-3-methyl-2-oxobutanoic acid <=> (R)-2,3-Dihydroxy-3-methylbutanoate. (R)-2,3-Dihydroxy-3-methylbutanoate + NADP+ <=> 3-Hydroxy-3-methyl-2-oxobutanoic acid + NADPH + H+ (R04440, EC 1.1.1.86). Catalysed by ketol-acid reductoisomerase: GEM_1148.
Alternative to steps 2-3: (S)-2-Acetolactate => (R)-2,3-Dihydroxy-3-methylbutanoate. (R)-2,3-Dihydroxy-3-methylbutanoate + NADP+ <=> (S)-2-Acetolactate + NADPH + H+ (R04439, EC 1.1.1.86). Catalysed by ketol-acid reductoisomerase: GEM_1148.
(4) (R)-2,3-Dihydroxy-3-methylbutanoate <=> 3-Methyl-2-oxobutanoic acid. (R)-2,3-Dihydroxy-3-methylbutanoate <=> 3-Methyl-2-oxobutanoic acid + H2O (R04441, EC 4.2.1.9). Catalysed by dihydroxy-acid dehydratase: GEM_0966, GEM_4481.
(5) 3-Methyl-2-oxobutanoic acid <=> L-Valine. L-Valine + 2-Oxoglutarate <=> 3-Methyl-2-oxobutanoic acid + L-Glutamate (R01214, EC 2.6.1.42). Catalysed by branched-chain amino acid aminotransferase: GEM_0802.
(6) New starting compound: 2-Oxobutanoate <=> (S)-2-Aceto-2-hydroxybutanoate. Pyruvate + 2-Oxobutanoate <=> (S)-2-Aceto-2-hydroxybutanoate + CO2 (R08648, EC 2.2.1.6). Catalysed by acetolactate synthase I/II/III large subunit: GEM_0130, GEM_1146, GEM_3771, GEM_4556, GEM_4983; acetolactate synthase I/III small subunit: GEM_1147.
(7) (S)-2-Aceto-2-hydroxybutanoate <=> (R)-3-Hydroxy-3-methyl-2-oxopentanoate (R05069, EC 1.1.1.86). Catalysed by ketol-acid reductoisomerase: GEM_1148.
(8) (R)-3-Hydroxy-3-methyl-2-oxopentanoate <=> (R)-2,3-Dihydroxy-3-methylpentanoate. (R)-2,3-Dihydroxy-3-methylpentanoate + NADP+ <=> (R)-3-Hydroxy-3-methyl-2-oxopentanoate + NADPH + H+ (R05068, EC 1.1.1.86). Catalysed by ketol-acid reductoisomerase: GEM_1148.
(9) (R)-2,3-Dihydroxy-3-methylpentanoate <=> (S)-3-Methyl-2-oxopentanoic acid. (R)-2,3-Dihydroxy-3-methylpentanoate <=> (S)-3-Methyl-2-oxopentanoic acid + H2O (R05070, EC 4.2.1.9). Catalysed by dihydroxy-acid dehydratase: GEM_0966, GEM_4481.
(10) (S)-3-Methyl-2-oxopentanoic acid <=> L-Isoleucine. L-Isoleucine + 2-Oxoglutarate <=> (S)-3-Methyl-2-oxopentanoic acid + L-Glutamate (R02199, EC 2.6.1.42). Catalysed by branched-chain amino acid aminotransferase: GEM_0802.

Histidine biosynthesis, PRPP => histidine (module M00026, complete in this genome)
(1) 5-Phospho-alpha-D-ribose 1-diphosphate <=> 1-(5-Phospho-D-ribosyl)-ATP. 1-(5-Phospho-D-ribosyl)-ATP + Diphosphate <=> ATP + 5-Phospho-alpha-D-ribose 1-diphosphate (R01071, EC 2.4.2.17). Catalysed by ATP phosphoribosyltransferase: GEM_3098; ATP phosphoribosyltransferase regulatory subunit: GEM_1624.
(2) 1-(5-Phospho-D-ribosyl)-ATP <=> Phosphoribosyl-AMP. 1-(5-Phospho-D-ribosyl)-ATP + H2O <=> Phosphoribosyl-AMP + Diphosphate (R04035, EC 3.6.1.31). Catalysed by phosphoribosyl-ATP pyrophosphohydrolase: GEM_3089.
(3) Phosphoribosyl-AMP <=> 5-(5-Phospho-D-ribosylaminoformimino)-1-(5-phosphoribosyl)-imidazole-4-carboxamide. Phosphoribosyl-AMP + H2O <=> 5-(5-Phospho-D-ribosylaminoformimino)-1-(5-phosphoribosyl)-imidazole-4-carboxamide (R04037, EC 3.5.4.19). Catalysed by phosphoribosyl-AMP cyclohydrolase: GEM_3090.
(4) 5-(5-Phospho-D-ribosylaminoformimino)-1-(5-phosphoribosyl)-imidazole-4-carboxamide <=> N-(5'-Phospho-D-1'-ribulosylformimino)-5-amino-1-(5''-phospho-D-ribosyl)-4-imidazolecarboxamide (R04640, EC 5.3.1.16). Catalysed by phosphoribosylformimino-5-aminoimidazole carboxamide ribotide isomerase: GEM_3092.
(5) N-(5'-Phospho-D-1'-ribulosylformimino)-5-amino-1-(5''-phospho-D-ribosyl)-4-imidazolecarboxamide <=> D-erythro-1-(Imidazol-4-yl)glycerol 3-phosphate. N-(5'-Phospho-D-1'-ribulosylformimino)-5-amino-1-(5''-phospho-D-ribosyl)-4-imidazolecarboxamide + L-Glutamine <=> D-erythro-1-(Imidazol-4-yl)glycerol 3-phosphate + 1-(5'-Phosphoribosyl)-5-amino-4-imidazolecarboxamide + L-Glutamate (R04558, EC 4.3.2.10). Catalysed by imidazole glycerol-phosphate synthase subunit HisF: GEM_3091; imidazole glycerol-phosphate synthase subunit HisH: GEM_3093.
(6) D-erythro-1-(Imidazol-4-yl)glycerol 3-phosphate <=> 3-(Imidazol-4-yl)-2-oxopropyl phosphate. D-erythro-1-(Imidazol-4-yl)glycerol 3-phosphate <=> 3-(Imidazol-4-yl)-2-oxopropyl phosphate + H2O (R03457, EC 4.2.1.19). Catalysed by imidazoleglycerol-phosphate dehydratase: GEM_3095.
(7) 3-(Imidazol-4-yl)-2-oxopropyl phosphate <=> L-Histidinol phosphate. L-Histidinol phosphate + 2-Oxoglutarate <=> 3-(Imidazol-4-yl)-2-oxopropyl phosphate + L-Glutamate (R03243, EC 2.6.1.9). Catalysed by histidinol-phosphate aminotransferase: GEM_0634, GEM_3096.
(8) L-Histidinol phosphate <=> L-Histidinol. L-Histidinol phosphate + H2O <=> L-Histidinol + Orthophosphate (R03013, EC 3.1.3.15). Catalysed by histidinol-phosphatase: GEM_2766.
(9) L-Histidinol <=> L-Histidinal. L-Histidinol + NAD+ <=> L-Histidinal + NADH + H+ (R03012, EC 1.1.1.23). Catalysed by histidinol dehydrogenase: GEM_3097.
(10) L-Histidinal <=> L-Histidine. L-Histidinal + H2O + NAD+ <=> L-Histidine + NADH + H+ (R01163, EC 1.1.1.23). Catalysed by histidinol dehydrogenase: GEM_3097.

Heme biosynthesis, plants and bacteria, glutamate => heme (module M00121, complete in this genome)
(1) L-Glutamate <=> L-Glutamyl-tRNA(Glu). tRNA(Glu) + L-Glutamate + ATP <=> L-Glutamyl-tRNA(Glu) + Diphosphate + AMP (R05578, EC 6.1.1.17). Catalysed by glutamyl-tRNA synthetase: GEM_1378.
(2) L-Glutamyl-tRNA(Glu) <=> (S)-4-Amino-5-oxopentanoate. L-Glutamyl-tRNA(Glu) + NADPH + H+ <=> (S)-4-Amino-5-oxopentanoate + tRNA(Glu) + NADP+ (R04109, EC 1.2.1.70). Catalysed by glutamyl-tRNA reductase: GEM_3014.
(3) (S)-4-Amino-5-oxopentanoate <=> 5-Aminolevulinate. 5-Aminolevulinate <=> (S)-4-Amino-5-oxopentanoate (R02272, EC 5.4.3.8). Catalysed by glutamate-1-semialdehyde 2,1-aminomutase: GEM_2569, GEM_5635.
(4) 5-Aminolevulinate <=> Porphobilinogen. 2 5-Aminolevulinate <=> Porphobilinogen + 2 H2O (R00036, EC 4.2.1.24). Catalysed by porphobilinogen synthase: GEM_3143.
(5) Porphobilinogen <=> Hydroxymethylbilane. 4 Porphobilinogen + H2O <=> Hydroxymethylbilane + 4 Ammonia (R00084, EC 2.5.1.61). Catalysed by hydroxymethylbilane synthase: GEM_1006.
(6) Hydroxymethylbilane <=> Uroporphyrinogen III. Hydroxymethylbilane <=> Uroporphyrinogen III + H2O (R03165, EC 4.2.1.75). Catalysed by uroporphyrinogen III methyltransferase / synthase: GEM_1007.
(7) Uroporphyrinogen III <=> Coproporphyrinogen III. Uroporphyrinogen III <=> Coproporphyrinogen III + 4 CO2 (R03197, EC 4.1.1.37). Catalysed by uroporphyrinogen decarboxylase: GEM_0106.
(8) Coproporphyrinogen III <=> Protoporphyrinogen IX. Coproporphyrinogen III + Oxygen <=> Protoporphyrinogen IX + 2 CO2 + 2 H2O (R03220, EC 1.3.3.3). Catalysed by coproporphyrinogen III oxidase: GEM_1114. Alternatively: Coproporphyrinogen III + 2 S-Adenosyl-L-methionine <=> Protoporphyrinogen IX + 2 CO2 + 2 L-Methionine + 2 5'-Deoxyadenosine (R06895, EC 1.3.98.3). Catalysed by oxygen-independent coproporphyrinogen III oxidase: GEM_2610.
(9) Protoporphyrinogen IX => Protoporphyrin. Protoporphyrinogen IX + 3 Acceptor <=> Protoporphyrin + 3 Reduced acceptor (R12605, EC 1.3.99.-). Catalysed by protoporphyrinogen IX oxidase: GEM_2863.
(10) Protoporphyrin <=> Heme. Protoporphyrin + Fe2+ <=> Heme + 2 H+ (R00310, EC 4.98.1.1). Catalysed by protoporphyrin/coproporphyrin ferrochelatase: GEM_2778.

Riboflavin biosynthesis, plants and bacteria, GTP => riboflavin/FMN/FAD (module M00125, complete in this genome)
(1) GTP <=> 2,5-Diamino-6-(5-phospho-D-ribosylamino)pyrimidin-4(3H)-one. GTP + 4 H2O <=> Formate + 2,5-Diamino-6-(5-phospho-D-ribosylamino)pyrimidin-4(3H)-one + 2 Orthophosphate (R00425, EC 3.5.4.25). Catalysed by GTP cyclohydrolase II: GEM_3746; 3,4-dihydroxy 2-butanone 4-phosphate synthase / GTP cyclohydrolase II: GEM_2573, GEM_4232.
(2) 2,5-Diamino-6-(5-phospho-D-ribosylamino)pyrimidin-4(3H)-one <=> 5-Amino-6-(5'-phosphoribosylamino)uracil. 2,5-Diamino-6-(5-phospho-D-ribosylamino)pyrimidin-4(3H)-one + H2O <=> 5-Amino-6-(5'-phosphoribosylamino)uracil + Ammonia (R03459, EC 3.5.4.26). Catalysed by diaminohydroxyphosphoribosylaminopyrimidine deaminase / 5-amino-6-(5-phosphoribosylamino)uracil reductase: GEM_2570.
(3) 5-Amino-6-(5'-phosphoribosylamino)uracil <=> 5-Amino-6-(5'-phospho-D-ribitylamino)uracil. 5-Amino-6-(5'-phospho-D-ribitylamino)uracil + NADP+ <=> 5-Amino-6-(5'-phosphoribosylamino)uracil + NADPH + H+ (R03458, EC 1.1.1.193). Catalysed by diaminohydroxyphosphoribosylaminopyrimidine deaminase / 5-amino-6-(5-phosphoribosylamino)uracil reductase: GEM_2570.
(4) 5-Amino-6-(5'-phospho-D-ribitylamino)uracil <=> 5-Amino-6-(1-D-ribitylamino)uracil. 5-Amino-6-(5'-phospho-D-ribitylamino)uracil + H2O <=> 5-Amino-6-(1-D-ribitylamino)uracil + Orthophosphate (R07280, EC 3.1.3.104). Catalysed by FMN hydrolase / 5-amino-6-(5-phospho-D-ribitylamino)uracil phosphatase: GEM_5167.
(5) New starting compound: D-Ribulose 5-phosphate <=> L-3,4-Dihydroxybutan-2-one 4-phosphate. D-Ribulose 5-phosphate <=> L-3,4-Dihydroxybutan-2-one 4-phosphate + Formate (R07281, EC 4.1.99.12). Catalysed by 3,4-dihydroxy 2-butanone 4-phosphate synthase: GEM_0755; 3,4-dihydroxy 2-butanone 4-phosphate synthase / GTP cyclohydrolase II: GEM_2573, GEM_4232.
(6) 5-Amino-6-(1-D-ribitylamino)uracil + L-3,4-Dihydroxybutan-2-one 4-phosphate <=> 6,7-Dimethyl-8-(D-ribityl)lumazine. 5-Amino-6-(1-D-ribitylamino)uracil + L-3,4-Dihydroxybutan-2-one 4-phosphate <=> 6,7-Dimethyl-8-(D-ribityl)lumazine + 2 H2O + Orthophosphate (R04457, EC 2.5.1.78). Catalysed by 6,7-dimethyl-8-ribityllumazine synthase: GEM_2574.
(7) 6,7-Dimethyl-8-(D-ribityl)lumazine <=> Riboflavin. 2 6,7-Dimethyl-8-(D-ribityl)lumazine <=> Riboflavin + 5-Amino-6-(1-D-ribitylamino)uracil (R00066, EC 2.5.1.9). Catalysed by riboflavin synthase: GEM_2571, GEM_4972.
(8) Riboflavin <=> FMN. ATP + Riboflavin <=> ADP + FMN (R00549, EC 2.7.1.26). Catalysed by riboflavin kinase / FMN adenylyltransferase: GEM_0919.
(9) FMN <=> FAD. ATP + FMN <=> Diphosphate + FAD (R00161, EC 2.7.7.2). Catalysed by riboflavin kinase / FMN adenylyltransferase: GEM_0919.

Ubiquinone biosynthesis, prokaryotes, chorismate (+ polyprenyl-PP) => ubiquinol (module M00117, complete in this genome)
(1) Chorismate <=> 4-Hydroxybenzoate. 4-Hydroxybenzoate + Pyruvate <=> Chorismate (R01302, EC 4.1.3.40). Catalysed by chorismate lyase: GEM_1062; chorismate lyase / 3-hydroxybenzoate synthase: GEM_0684.
(2) 4-Hydroxybenzoate + all-trans-Polyprenyl diphosphate <=> 4-Hydroxy-3-polyprenylbenzoate. all-trans-Polyprenyl diphosphate + 4-Hydroxybenzoate <=> 4-Hydroxy-3-polyprenylbenzoate + Diphosphate (R05000, EC 2.5.1.39). Catalysed by 4-hydroxybenzoate polyprenyltransferase: GEM_2798.
(3) 4-Hydroxy-3-polyprenylbenzoate <=> 2-Polyprenylphenol. 2-Polyprenylphenol + CO2 <=> 4-Hydroxy-3-polyprenylbenzoate (R04985, EC 4.1.1.98). Catalysed by 4-hydroxy-3-polyprenylbenzoate decarboxylase: GEM_2578; flavin prenyltransferase: GEM_3018.
(4) 2-Polyprenylphenol <=> 2-Polyprenyl-6-hydroxyphenol. 2-Polyprenylphenol + NADPH + H+ + Oxygen <=> 2-Polyprenyl-6-hydroxyphenol + NADP+ + H2O (R08768, EC 1.14.13.240). Catalysed by 2-polyprenylphenol 6-hydroxylase: GEM_3000.
(5) 2-Polyprenyl-6-hydroxyphenol <=> 2-Polyprenyl-6-methoxyphenol. 2-Polyprenyl-6-hydroxyphenol + S-Adenosyl-L-methionine <=> 2-Polyprenyl-6-methoxyphenol + S-Adenosyl-L-homocysteine (R08769, EC 2.1.1.222). Catalysed by 2-polyprenyl-6-hydroxyphenyl methylase / 3-demethylubiquinone-9 3-methyltransferase: GEM_2482.
(6) 2-Polyprenyl-6-methoxyphenol <=> 2-Methoxy-6-all-trans-polyprenyl-1,4-benzoquinol. 2-Polyprenyl-6-methoxyphenol + Oxygen <=> 2-Methoxy-6-all-trans-polyprenyl-1,4-benzoquinol + H2O (R12658, EC 1.14.13.-). Catalysed by 2-octaprenyl-6-methoxyphenol hydroxylase: GEM_2829.
(7) 2-Methoxy-6-all-trans-polyprenyl-1,4-benzoquinol <=> 5-Methoxy-2-methyl-3-(all-trans-polyprenyl)benzene-1,4-diol. S-Adenosyl-L-methionine + 2-Methoxy-6-all-trans-polyprenyl-1,4-benzoquinol <=> S-Adenosyl-L-homocysteine + 5-Methoxy-2-methyl-3-(all-trans-polyprenyl)benzene-1,4-diol (R09737, EC 2.1.1.201). Catalysed by demethylmenaquinone methyltransferase / 2-methoxy-6-polyprenyl-1,4-benzoquinol methylase: GEM_0709.
(8) 5-Methoxy-2-methyl-3-(all-trans-polyprenyl)benzene-1,4-diol <=> 3-Demethylubiquinol. 5-Methoxy-2-methyl-3-(all-trans-polyprenyl)benzene-1,4-diol + Reduced acceptor + Oxygen <=> 3-Demethylubiquinol + Acceptor + H2O (R12067, EC 1.14.99.60). Catalysed by 3-demethoxyubiquinol 3-hydroxylase: GEM_2969.
(9) 3-Demethylubiquinol <=> Ubiquinol. S-Adenosyl-L-methionine + 3-Demethylubiquinol <=> S-Adenosyl-L-homocysteine + Ubiquinol (R12657, EC 2.1.1.64). Catalysed by 2-polyprenyl-6-hydroxyphenyl methylase / 3-demethylubiquinone-9 3-methyltransferase: GEM_2482.

Shikimate pathway, phosphoenolpyruvate + erythrose-4P => chorismate (module M00022, complete in this genome)
(1) Phosphoenolpyruvate + D-Erythrose 4-phosphate <=> 2-Dehydro-3-deoxy-D-arabino-heptonate 7-phosphate. Phosphoenolpyruvate + D-Erythrose 4-phosphate + H2O <=> 2-Dehydro-3-deoxy-D-arabino-heptonate 7-phosphate + Orthophosphate (R01826, EC 2.5.1.54). Catalysed by 3-deoxy-7-phosphoheptulonate synthase: GEM_2786, GEM_5656.
(2) 2-Dehydro-3-deoxy-D-arabino-heptonate 7-phosphate <=> 3-Dehydroquinate. 2-Dehydro-3-deoxy-D-arabino-heptonate 7-phosphate <=> 3-Dehydroquinate + Orthophosphate (R03083, EC 4.2.3.4). Catalysed by 3-dehydroquinate synthase: GEM_3128.
(3) 3-Dehydroquinate <=> 3-Dehydroshikimate. 3-Dehydroquinate <=> 3-Dehydroshikimate + H2O (R03084, EC 4.2.1.10). Catalysed by 3-dehydroquinate dehydratase II: GEM_2915, GEM_4647, GEM_5893.
(4) 3-Dehydroshikimate <=> Shikimate. Shikimate + NADP+ <=> 3-Dehydroshikimate + NADPH + H+ (R02413, EC 1.1.1.25). Catalysed by shikimate dehydrogenase: GEM_2909, GEM_4646.
(5) Shikimate <=> Shikimate 3-phosphate. ATP + Shikimate <=> ADP + Shikimate 3-phosphate (R02412, EC 2.7.1.71). Catalysed by shikimate kinase: GEM_3129.
(6) Shikimate 3-phosphate <=> 5-O-(1-Carboxyvinyl)-3-phosphoshikimate. Phosphoenolpyruvate + Shikimate 3-phosphate <=> Orthophosphate + 5-O-(1-Carboxyvinyl)-3-phosphoshikimate (R03460, EC 2.5.1.19). Catalysed by 3-phosphoshikimate 1-carboxyvinyltransferase: GEM_2475.
(7) 5-O-(1-Carboxyvinyl)-3-phosphoshikimate <=> Chorismate. 5-O-(1-Carboxyvinyl)-3-phosphoshikimate <=> Chorismate + Orthophosphate (R01714, EC 4.2.3.5). Catalysed by chorismate synthase: GEM_1972.

Tryptophan biosynthesis, chorismate => tryptophan (module M00023, complete in this genome)
(1) Chorismate <=> Anthranilate. Chorismate + Ammonia <=> Anthranilate + Pyruvate + H2O (R00985, EC 4.1.3.27). Catalysed by anthranilate synthase component I: GEM_2991; anthranilate synthase component II: GEM_2992. Alternatively: Chorismate + L-Glutamine <=> Anthranilate + Pyruvate + L-Glutamate (R00986, EC 4.1.3.27). Catalysed by anthranilate synthase component I: GEM_2991; anthranilate synthase component II: GEM_2992.
(2) Anthranilate <=> N-(5-Phospho-D-ribosyl)anthranilate. N-(5-Phospho-D-ribosyl)anthranilate + Diphosphate <=> Anthranilate + 5-Phospho-alpha-D-ribose 1-diphosphate (R01073, EC 2.4.2.18). Catalysed by anthranilate phosphoribosyltransferase: GEM_2993.
(3) N-(5-Phospho-D-ribosyl)anthranilate <=> 1-(2-Carboxyphenylamino)-1-deoxy-D-ribulose 5-phosphate (R03509, EC 5.3.1.24). Catalysed by phosphoribosylanthranilate isomerase: GEM_4804.
(4) 1-(2-Carboxyphenylamino)-1-deoxy-D-ribulose 5-phosphate <=> Indoleglycerol phosphate. 1-(2-Carboxyphenylamino)-1-deoxy-D-ribulose 5-phosphate <=> Indoleglycerol phosphate + CO2 + H2O (R03508, EC 4.1.1.48). Catalysed by indole-3-glycerol phosphate synthase: GEM_2994.
(5) Indoleglycerol phosphate <=> L-Tryptophan. L-Serine + Indoleglycerol phosphate <=> L-Tryptophan + D-Glyceraldehyde 3-phosphate + H2O (R02722, EC 4.2.1.20). Catalysed by tryptophan synthase alpha chain: GEM_4801; tryptophan synthase beta chain: GEM_4803.

Glyoxylate cycle (module M00012, complete in this genome)
(1) Acetyl-CoA + Oxaloacetate <=> Citrate. Citrate + CoA <=> Acetyl-CoA + H2O + Oxaloacetate (R00351, EC 2.3.3.1, 2.3.3.5). Catalysed by citrate synthase: GEM_0896, GEM_4815, GEM_4968; 2-methylcitrate synthase: GEM_5707.
(2) Citrate <=> cis-Aconitate. Citrate <=> cis-Aconitate + H2O (R01325, EC 4.2.1.3). Catalysed by aconitate hydratase: GEM_4826.
(3) cis-Aconitate <=> Isocitrate. Isocitrate <=> cis-Aconitate + H2O (R01900, EC 4.2.1.3). Catalysed by aconitate hydratase: GEM_4826.
(4) Isocitrate <=> Glyoxylate. Isocitrate <=> Succinate + Glyoxylate (R00479, EC 4.1.3.1). Catalysed by isocitrate/methylisocitrate lyase: GEM_1393, GEM_4139.
(5) Acetyl-CoA + Glyoxylate <=> (S)-Malate. (S)-Malate + CoA <=> Acetyl-CoA + H2O + Glyoxylate (R00472, EC 2.3.3.9). Catalysed by malate synthase: GEM_1389, GEM_5590.
(6) (S)-Malate <=> Oxaloacetate. (S)-Malate + NAD+ <=> Oxaloacetate + NADH + H+ (R00342, EC 1.1.1.37). Catalysed by malate dehydrogenase: GEM_4822.

Threonine biosynthesis, aspartate => homoserine => threonine (module M00018, complete in this genome)
(1) L-Aspartate <=> 4-Phospho-L-aspartate. ATP + L-Aspartate <=> ADP + 4-Phospho-L-aspartate (R00480, EC 2.7.2.4). Catalysed by aspartate kinase: GEM_1355.
(2) 4-Phospho-L-aspartate <=> L-Aspartate 4-semialdehyde. L-Aspartate 4-semialdehyde + Orthophosphate + NADP+ <=> 4-Phospho-L-aspartate + NADPH + H+ (R02291, EC 1.2.1.11). Catalysed by aspartate-semialdehyde dehydrogenase: GEM_4807.
(3) L-Aspartate 4-semialdehyde <=> L-Homoserine. L-Homoserine + NAD+ <=> L-Aspartate 4-semialdehyde + NADH + H+ (R01773, EC 1.1.1.3). Catalysed by homoserine dehydrogenase: GEM_1570. Alternatively: L-Homoserine + NADP+ <=> L-Aspartate 4-semialdehyde + NADPH + H+ (R01775, EC 1.1.1.3). Catalysed by homoserine dehydrogenase: GEM_1570.
(4) L-Homoserine <=> O-Phospho-L-homoserine. ATP + L-Homoserine <=> ADP + O-Phospho-L-homoserine (R01771, EC 2.7.1.39). Catalysed by homoserine kinase type II: GEM_4885.
(5) O-Phospho-L-homoserine <=> L-Threonine. O-Phospho-L-homoserine + H2O <=> L-Threonine + Orthophosphate (R01466, EC 4.2.3.1). Catalysed by threonine synthase: GEM_1571.

Pantothenate biosynthesis, valine/L-aspartate => pantothenate (module M00119, complete in this genome)
(1) L-Valine <=> 3-Methyl-2-oxobutanoic acid. Reaction R01214 (GEM_0802), as in step 5 of module M00019.
(2) 3-Methyl-2-oxobutanoic acid <=> 2-Dehydropantoate. 5,10-Methylenetetrahydrofolate + 3-Methyl-2-oxobutanoic acid + H2O <=> Tetrahydrofolate + 2-Dehydropantoate (R01226, EC 2.1.2.11). Catalysed by 3-methyl-2-oxobutanoate hydroxymethyltransferase: GEM_2770, GEM_5236.
(3) 2-Dehydropantoate <=> (R)-Pantoate. (R)-Pantoate + NADP+ <=> 2-Dehydropantoate + NADPH + H+ (R02472, EC 1.1.1.169). Catalysed by 2-dehydropantoate 2-reductase: GEM_0849, GEM_0891, GEM_1498, GEM_3646, GEM_4642.
(4) New starting compound: L-Aspartate <=> beta-Alanine. L-Aspartate <=> beta-Alanine + CO2 (R00489, EC 4.1.1.11). Catalysed by aspartate 1-decarboxylase: GEM_0987.
(5) (R)-Pantoate + beta-Alanine <=> Pantothenate. ATP + (R)-Pantoate + beta-Alanine <=> AMP + Diphosphate + Pantothenate (R02473, EC 6.3.2.1). Catalysed by pantoate--beta-alanine ligase: GEM_0988.

Leucine biosynthesis, 2-oxoisovalerate => 2-oxoisocaproate (module M00432, complete in this genome)
(1) 3-Methyl-2-oxobutanoic acid + Acetyl-CoA <=> alpha-Isopropylmalate. alpha-Isopropylmalate + CoA <=> Acetyl-CoA + 3-Methyl-2-oxobutanoic acid + H2O (R01213, EC 2.3.3.13). Catalysed by 2-isopropylmalate synthase: GEM_0627, GEM_1151.
(2) alpha-Isopropylmalate <=> (2R,3S)-3-Isopropylmalate. alpha-Isopropylmalate <=> 2-Isopropylmaleate + H2O (R03968, EC 4.2.1.33). Catalysed by 3-isopropylmalate/(R)-2-methylmalate dehydratase large subunit: GEM_4810; 3-isopropylmalate/(R)-2-methylmalate dehydratase small subunit: GEM_4809. Then: (2R,3S)-3-Isopropylmalate <=> 2-Isopropylmaleate + H2O (R04001, EC 4.2.1.33). Catalysed by 3-isopropylmalate/(R)-2-methylmalate dehydratase large subunit: GEM_4810; 3-isopropylmalate/(R)-2-methylmalate dehydratase small subunit: GEM_4809.
(3) (2R,3S)-3-Isopropylmalate => 4-Methyl-2-oxopentanoate. (2R,3S)-3-Isopropylmalate + NAD+ <=> (2S)-2-Isopropyl-3-oxosuccinate + NADH + H+ (R04426, EC 1.1.1.85). Catalysed by 3-isopropylmalate dehydrogenase: GEM_4808. Then: 4-Methyl-2-oxopentanoate + CO2 <=> (2S)-2-Isopropyl-3-oxosuccinate (R01652). Non-enzymatic.

dTDP-L-Rha biosynthesis, Glc-1P => dTDP-L-Rha (module M00793, complete in this genome)
(1) D-Glucose 1-phosphate <=> dTDP-glucose. dTTP + D-Glucose 1-phosphate <=> Diphosphate + dTDP-glucose (R02328, EC 2.7.7.24). Catalysed by glucose-1-phosphate thymidylyltransferase: GEM_2654.
(2) dTDP-glucose <=> dTDP-4-oxo-6-deoxy-D-glucose. dTDP-glucose <=> dTDP-4-oxo-6-deoxy-D-glucose + H2O (R06513, EC 4.2.1.46). Catalysed by dTDP-glucose 4,6-dehydratase: GEM_2655.
(3) dTDP-4-oxo-6-deoxy-D-glucose <=> dTDP-4-dehydro-beta-L-rhamnose (R06514, EC 5.1.3.13). Catalysed by dTDP-4-dehydrorhamnose 3,5-epimerase: GEM_2653.
(4) dTDP-4-dehydro-beta-L-rhamnose <=> dTDP-L-rhamnose. dTDP-L-rhamnose + NADP+ <=> dTDP-4-dehydro-beta-L-rhamnose + NADPH + H+ (R02777, EC 1.1.1.133). Catalysed by dTDP-4-dehydrorhamnose reductase: GEM_2652.

Phenylalanine biosynthesis, chorismate => phenylpyruvate => phenylalanine (module M00024, complete in this genome)
(1) Chorismate <=> Prephenate (R01715, EC 5.4.99.5). Catalysed by chorismate mutase: GEM_2517; chorismate mutase / prephenate dehydratase: GEM_2477.
(2) Prephenate <=> Phenylpyruvate. Prephenate <=> Phenylpyruvate + H2O + CO2 (R01373, EC 4.2.1.51, 4.2.1.91). Catalysed by cyclohexadienyl dehydratase: GEM_0105; chorismate mutase / prephenate dehydratase: GEM_2477.
(3) Phenylpyruvate <=> L-Phenylalanine. L-Phenylalanine + 2-Oxoglutarate <=> Phenylpyruvate + L-Glutamate (R00694, EC 2.6.1.57, 2.6.1.9). Catalysed by histidinol-phosphate aminotransferase: GEM_0634, GEM_3096; aromatic-amino-acid transaminase: GEM_1205, GEM_1265, GEM_4282.

Cysteine biosynthesis, serine => cysteine (module M00021, complete in this genome)
(1) L-Serine <=> O-Acetyl-L-serine. L-Serine + Acetyl-CoA <=> O-Acetyl-L-serine + CoA (R00586, EC 2.3.1.30). Catalysed by serine O-acetyltransferase: GEM_1346, GEM_5198, GEM_5533.
(2) O-Acetyl-L-serine + Hydrogen sulfide <=> L-Cysteine. O-Acetyl-L-serine + Hydrogen sulfide <=> L-Cysteine + Acetate (R00897, EC 2.5.1.47). Catalysed by cysteine synthase: GEM_1695.

C5 isoprenoid biosynthesis, non-mevalonate pathway (module M00096, partly present)
(1) D-Glyceraldehyde 3-phosphate + Pyruvate <=> 1-Deoxy-D-xylulose 5-phosphate. Pyruvate + D-Glyceraldehyde 3-phosphate <=> 1-Deoxy-D-xylulose 5-phosphate + CO2 (R05636, EC 2.2.1.7). Catalysed by 1-deoxy-D-xylulose-5-phosphate synthase: GEM_4871.
(2) 1-Deoxy-D-xylulose 5-phosphate <=> 2-C-Methyl-D-erythritol 4-phosphate. 2-C-Methyl-D-erythritol 4-phosphate + NADP+ <=> 1-Deoxy-D-xylulose 5-phosphate + NADPH + H+ (R05688, EC 1.1.1.267). Catalysed by 1-deoxy-D-xylulose-5-phosphate reductoisomerase: GEM_1427.
(3) 2-C-Methyl-D-erythritol 4-phosphate <=> 4-(Cytidine 5'-diphospho)-2-C-methyl-D-erythritol. 2-C-Methyl-D-erythritol 4-phosphate + CTP <=> 4-(Cytidine 5'-diphospho)-2-C-methyl-D-erythritol + Diphosphate (R05633, EC 2.7.7.60). Catalysed by 2-C-methyl-D-erythritol 4-phosphate cytidylyltransferase: GEM_1481.
(4) 4-(Cytidine 5'-diphospho)-2-C-methyl-D-erythritol <=> 2-Phospho-4-(cytidine 5'-diphospho)-2-C-methyl-D-erythritol. 4-(Cytidine 5'-diphospho)-2-C-methyl-D-erythritol + ATP <=> 2-Phospho-4-(cytidine 5'-diphospho)-2-C-methyl-D-erythritol + ADP (R05634, EC 2.7.1.148). Catalysed by 4-diphosphocytidyl-2-C-methyl-D-erythritol kinase: GEM_0639.
(5) 2-Phospho-4-(cytidine 5'-diphospho)-2-C-methyl-D-erythritol <=> 2-C-Methyl-D-erythritol 2,4-cyclodiphosphate. 2-Phospho-4-(cytidine 5'-diphospho)-2-C-methyl-D-erythritol <=> 2-C-Methyl-D-erythritol 2,4-cyclodiphosphate + CMP (R05637, EC 4.6.1.12). Catalysed by 2-C-methyl-D-erythritol 2,4-cyclodiphosphate synthase: GEM_1482.
(6) 2-C-Methyl-D-erythritol 2,4-cyclodiphosphate <=> 1-Hydroxy-2-methyl-2-butenyl 4-diphosphate. 2-C-Methyl-D-erythritol 2,4-cyclodiphosphate + 2 Reduced ferredoxin <=> 1-Hydroxy-2-methyl-2-butenyl 4-diphosphate + H2O + 2 Oxidized ferredoxin (R08689, EC 1.17.7.1). Catalysed by (E)-4-hydroxy-3-methylbut-2-enyl-diphosphate synthase: GEM_1614. Alternatively: 1-Hydroxy-2-methyl-2-butenyl 4-diphosphate + H2O + Oxidized flavodoxin <=> 2-C-Methyl-D-erythritol 2,4-cyclodiphosphate + Reduced flavodoxin (R10859, EC 1.17.7.3). Catalysed by (E)-4-hydroxy-3-methylbut-2-enyl-diphosphate synthase: GEM_1614.
(7) 1-Hydroxy-2-methyl-2-butenyl 4-diphosphate <=> Isopentenyl diphosphate. 1-Hydroxy-2-methyl-2-butenyl 4-diphosphate + 2 Reduced ferredoxin + 2 H+ <=> Isopentenyl diphosphate + 2 Oxidized ferredoxin + H2O (R05884, EC 1.17.7.4). Catalysed by 4-hydroxy-3-methylbut-2-en-1-yl diphosphate reductase: GEM_0931, GEM_5668.
(8) Isopentenyl diphosphate <=> Dimethylallyl diphosphate. Reaction R01123. No gene is listed for this step.

Lysine biosynthesis, DAP aminotransferase pathway, aspartate => lysine (module M00527, partly present)
(1) L-Aspartate <=> 4-Phospho-L-aspartate. Reaction R00480 (GEM_1355), as in step 1 of module M00018.
(2) 4-Phospho-L-aspartate <=> L-Aspartate 4-semialdehyde. Reaction R02291 (GEM_4807), as in step 2 of module M00018.
(3) L-Aspartate 4-semialdehyde <=> (2S,4S)-4-Hydroxy-2,3,4,5-tetrahydrodipicolinate. L-Aspartate 4-semialdehyde + Pyruvate <=> (2S,4S)-4-Hydroxy-2,3,4,5-tetrahydrodipicolinate + H2O (R10147, EC 4.3.3.7). Catalysed by 4-hydroxy-tetrahydrodipicolinate synthase: GEM_0493, GEM_1333, GEM_1968.
(4) (2S,4S)-4-Hydroxy-2,3,4,5-tetrahydrodipicolinate <=> 2,3,4,5-Tetrahydrodipicolinate. 2,3,4,5-Tetrahydrodipicolinate + NAD+ + H2O <=> (2S,4S)-4-Hydroxy-2,3,4,5-tetrahydrodipicolinate + NADH + H+ (R04198, EC 1.17.1.8). Catalysed by 4-hydroxy-tetrahydrodipicolinate reductase: GEM_2870, GEM_3661. Alternatively: 2,3,4,5-Tetrahydrodipicolinate + NADP+ + H2O <=> (2S,4S)-4-Hydroxy-2,3,4,5-tetrahydrodipicolinate + NADPH + H+ (R04199, EC 1.17.1.8). Catalysed by 4-hydroxy-tetrahydrodipicolinate reductase: GEM_2870, GEM_3661.
(5) 2,3,4,5-Tetrahydrodipicolinate <=> LL-2,6-Diaminoheptanedioate. Reaction R07613. No gene is listed for this step.
(6) LL-2,6-Diaminoheptanedioate <=> meso-2,6-Diaminoheptanedioate (R02735, EC 5.1.1.7). Catalysed by diaminopimelate epimerase: GEM_0357.
(7) meso-2,6-Diaminoheptanedioate <=> L-Lysine. meso-2,6-Diaminoheptanedioate <=> L-Lysine + CO2 (R00451, EC 4.1.1.20). Catalysed by diaminopimelate decarboxylase: GEM_3596.

Ornithine-ammonia cycle (module M00978, partly present)
(1) Ammonia <=> L-Glutamine. ATP + L-Glutamate + Ammonia <=> ADP + Orthophosphate + L-Glutamine (R00253, EC 6.3.1.2). Catalysed by glutamine synthetase: GEM_0450, GEM_1258, GEM_1279, GEM_3563.
